Biosynthesis of amino acids - Roseateles sp. L2-2
KEGG pathway rog01230
Organism: Roseateles sp. L2-2 (Prokaryotes > Bacteria > Betaproteobacteria > Roseateles)
Genes are placed on KEGG's reference pathway by orthology. The organism may not use every step.
Only part of this genome's gene assignments is listed here.
Class: Pathway map

[Valine/isoleucine biosynthesis, pyruvate => valine / 2-oxobutanoate => isoleucine (module M00019, complete in this genome)]
(1) Pyruvate => (S)-2-Acetolactate. (S)-2-Acetolactate + CO2 <=> 2 Pyruvate (R00226, EC 2.2.1.6). Catalysed by acetolactate synthase I/III small subunit: ilvN (ACQZ13_09515).
(2) (S)-2-Acetolactate <=> 3-Hydroxy-3-methyl-2-oxobutanoic acid (R05071, EC 1.1.1.86). Catalysed by ketol-acid reductoisomerase: ilvC (ACQZ13_09520).
(3) 3-Hydroxy-3-methyl-2-oxobutanoic acid => (R)-2,3-Dihydroxy-3-methylbutanoate. (R)-2,3-Dihydroxy-3-methylbutanoate + NADP+ <=> 3-Hydroxy-3-methyl-2-oxobutanoic acid + NADPH + H+ (R04440, EC 1.1.1.86). Catalysed by ketol-acid reductoisomerase: ilvC.
  Alternative to steps 2-3: (S)-2-Acetolactate => (R)-2,3-Dihydroxy-3-methylbutanoate. (R)-2,3-Dihydroxy-3-methylbutanoate + NADP+ <=> (S)-2-Acetolactate + NADPH + H+ (R04439, EC 1.1.1.86). Catalysed by ketol-acid reductoisomerase: ilvC.
(4) (R)-2,3-Dihydroxy-3-methylbutanoate => 3-Methyl-2-oxobutanoic acid. (R)-2,3-Dihydroxy-3-methylbutanoate <=> 3-Methyl-2-oxobutanoic acid + H2O (R04441, EC 4.2.1.9). Catalysed by dihydroxy-acid dehydratase: ilvD (ACQZ13_20520).
(5) 3-Methyl-2-oxobutanoic acid <=> L-Valine. Reaction R01214.
(6) New starting compound: 2-Oxobutanoate => (S)-2-Aceto-2-hydroxybutanoate. Pyruvate + 2-Oxobutanoate <=> (S)-2-Aceto-2-hydroxybutanoate + CO2 (R08648, EC 2.2.1.6). Catalysed by acetolactate synthase I/III small subunit: ilvN.
(7) (S)-2-Aceto-2-hydroxybutanoate <=> (R)-3-Hydroxy-3-methyl-2-oxopentanoate (R05069, EC 1.1.1.86). Catalysed by ketol-acid reductoisomerase: ilvC.
(8) (R)-3-Hydroxy-3-methyl-2-oxopentanoate => (R)-2,3-Dihydroxy-3-methylpentanoate. (R)-2,3-Dihydroxy-3-methylpentanoate + NADP+ <=> (R)-3-Hydroxy-3-methyl-2-oxopentanoate + NADPH + H+ (R05068, EC 1.1.1.86). Catalysed by ketol-acid reductoisomerase: ilvC.
(9) (R)-2,3-Dihydroxy-3-methylpentanoate => (S)-3-Methyl-2-oxopentanoic acid. (R)-2,3-Dihydroxy-3-methylpentanoate <=> (S)-3-Methyl-2-oxopentanoic acid + H2O (R05070, EC 4.2.1.9). Catalysed by dihydroxy-acid dehydratase: ilvD.
(10) (S)-3-Methyl-2-oxopentanoic acid <=> L-Isoleucine. Reaction R02199.

[Lysine biosynthesis, succinyl-DAP pathway, aspartate => lysine (module M00016, complete in this genome)]
(1) L-Aspartate => 4-Phospho-L-aspartate. ATP + L-Aspartate <=> ADP + 4-Phospho-L-aspartate (R00480, EC 2.7.2.4). Catalysed by aspartate kinase: ACQZ13_21425.
(2) 4-Phospho-L-aspartate => L-Aspartate 4-semialdehyde. L-Aspartate 4-semialdehyde + Orthophosphate + NADP+ <=> 4-Phospho-L-aspartate + NADPH + H+ (R02291, EC 1.2.1.11). Catalysed by aspartate-semialdehyde dehydrogenase: asd (ACQZ13_17385).
(3) L-Aspartate 4-semialdehyde => (2S,4S)-4-Hydroxy-2,3,4,5-tetrahydrodipicolinate. Reaction R10147.
(4) (2S,4S)-4-Hydroxy-2,3,4,5-tetrahydrodipicolinate => 2,3,4,5-Tetrahydrodipicolinate. 2,3,4,5-Tetrahydrodipicolinate + NAD+ + H2O <=> (2S,4S)-4-Hydroxy-2,3,4,5-tetrahydrodipicolinate + NADH + H+ (R04198, EC 1.17.1.8). Catalysed by 4-hydroxy-tetrahydrodipicolinate reductase: dapB (ACQZ13_27515). Alternatively: 2,3,4,5-Tetrahydrodipicolinate + NADP+ + H2O <=> (2S,4S)-4-Hydroxy-2,3,4,5-tetrahydrodipicolinate + NADPH + H+ (R04199, EC 1.17.1.8). Catalysed by 4-hydroxy-tetrahydrodipicolinate reductase: dapB.
(5) 2,3,4,5-Tetrahydrodipicolinate => N-Succinyl-2-L-amino-6-oxoheptanedioate. Succinyl-CoA + 2,3,4,5-Tetrahydrodipicolinate + H2O <=> CoA + N-Succinyl-2-L-amino-6-oxoheptanedioate (R04365, EC 2.3.1.117). Catalysed by 2,3,4,5-tetrahydropyridine-2,6-dicarboxylate N-succinyltransferase: dapD (ACQZ13_17245).
(6) N-Succinyl-2-L-amino-6-oxoheptanedioate => N-Succinyl-LL-2,6-diaminoheptanedioate. Reaction R04475.
(7) N-Succinyl-LL-2,6-diaminoheptanedioate => LL-2,6-Diaminoheptanedioate. N-Succinyl-LL-2,6-diaminoheptanedioate + H2O <=> Succinate + LL-2,6-Diaminoheptanedioate (R02734, EC 3.5.1.18). Catalysed by succinyl-diaminopimelate desuccinylase: dapE (ACQZ13_17255).
(8) LL-2,6-Diaminoheptanedioate <=> meso-2,6-Diaminoheptanedioate (R02735, EC 5.1.1.7). Catalysed by diaminopimelate epimerase: dapF (ACQZ13_04195).
(9) meso-2,6-Diaminoheptanedioate => L-Lysine. Reaction R00451.

[Glycolysis, core module involving three-carbon compounds (module M00002, complete in this genome)]
(1) Glycerone phosphate <=> D-Glyceraldehyde 3-phosphate. D-Glyceraldehyde 3-phosphate <=> Glycerone phosphate (R01015, EC 5.3.1.1). Catalysed by triosephosphate isomerase (TIM): tpiA (ACQZ13_17885).
(2) D-Glyceraldehyde 3-phosphate <=> 3-Phospho-D-glyceroyl phosphate. D-Glyceraldehyde 3-phosphate + Orthophosphate + NAD+ <=> 3-Phospho-D-glyceroyl phosphate + NADH + H+ (R01061, EC 1.2.1.12). Catalysed by glyceraldehyde 3-phosphate dehydrogenase (phosphorylating): gap (ACQZ13_27315).
(3) 3-Phospho-D-glyceroyl phosphate <=> 3-Phospho-D-glycerate. Reaction R01512.
(4) 3-Phospho-D-glycerate <=> 2-Phospho-D-glycerate. 2-Phospho-D-glycerate <=> 3-Phospho-D-glycerate (R01518, EC 5.4.2.11). Catalysed by 2,3-bisphosphoglycerate-dependent phosphoglycerate mutase: gpmA (ACQZ13_25310).
(5) 2-Phospho-D-glycerate <=> Phosphoenolpyruvate. 2-Phospho-D-glycerate <=> Phosphoenolpyruvate + H2O (R00658, EC 4.2.1.11). Catalysed by enolase 1/2/3: eno (ACQZ13_19850).
(6) Phosphoenolpyruvate => Pyruvate. ATP + Pyruvate <=> ADP + Phosphoenolpyruvate (R00200, EC 2.7.1.40). Catalysed by pyruvate kinase: pyk (ACQZ13_03585).

[Shikimate pathway, phosphoenolpyruvate + erythrose-4P => chorismate (module M00022, complete in this genome)]
(1) Phosphoenolpyruvate + D-Erythrose 4-phosphate => 2-Dehydro-3-deoxy-D-arabino-heptonate 7-phosphate. Phosphoenolpyruvate + D-Erythrose 4-phosphate + H2O <=> 2-Dehydro-3-deoxy-D-arabino-heptonate 7-phosphate + Orthophosphate (R01826, EC 2.5.1.54). Catalysed by 3-deoxy-7-phosphoheptulonate synthase: ACQZ13_05395, ACQZ13_18235.
(2) 2-Dehydro-3-deoxy-D-arabino-heptonate 7-phosphate => 3-Dehydroquinate. 2-Dehydro-3-deoxy-D-arabino-heptonate 7-phosphate <=> 3-Dehydroquinate + Orthophosphate (R03083, EC 4.2.3.4). Catalysed by 3-dehydroquinate synthase: aroB (ACQZ13_25875).
(3) 3-Dehydroquinate => 3-Dehydroshikimate. 3-Dehydroquinate <=> 3-Dehydroshikimate + H2O (R03084, EC 4.2.1.10). Catalysed by 3-dehydroquinate dehydratase II: aroQ (ACQZ13_25535).
(4) 3-Dehydroshikimate => Shikimate. Reaction R02413.
(5) Shikimate => Shikimate 3-phosphate. Reaction R02412.
(6) Shikimate 3-phosphate => 5-O-(1-Carboxyvinyl)-3-phosphoshikimate. Reaction R03460.
(7) 5-O-(1-Carboxyvinyl)-3-phosphoshikimate => Chorismate. 5-O-(1-Carboxyvinyl)-3-phosphoshikimate <=> Chorismate + Orthophosphate (R01714, EC 4.2.3.5). Catalysed by chorismate synthase: aroC (ACQZ13_16050).

[Pentose phosphate pathway, non-oxidative phase, fructose-6P => ribose-5P (module M00007, complete in this genome)]
(1) D-Fructose 6-phosphate + D-Glyceraldehyde 3-phosphate <=> D-Erythrose 4-phosphate + D-Xylulose 5-phosphate (R01067, EC 2.2.1.1). Catalysed by transketolase: tkt (ACQZ13_27300).
(2) D-Erythrose 4-phosphate + D-Fructose 6-phosphate <=> Sedoheptulose 7-phosphate + D-Glyceraldehyde 3-phosphate. Sedoheptulose 7-phosphate + D-Glyceraldehyde 3-phosphate <=> D-Erythrose 4-phosphate + D-Fructose 6-phosphate (R08575, EC 2.2.1.2). Catalysed by transaldolase: tal (ACQZ13_25780).
(3) Sedoheptulose 7-phosphate + D-Glyceraldehyde 3-phosphate <=> D-Ribose 5-phosphate + D-Xylulose 5-phosphate (R01641, EC 2.2.1.1). Catalysed by transketolase: tkt.
(4) D-Xylulose 5-phosphate <=> D-Ribulose 5-phosphate. Reaction R01529.
(5) D-Ribulose 5-phosphate <=> D-Ribose 5-phosphate. D-Ribose 5-phosphate <=> D-Ribulose 5-phosphate (R01056, EC 5.3.1.6). Catalysed by ribose 5-phosphate isomerase A: rpiA (ACQZ13_18220).

[Tryptophan biosynthesis, chorismate => tryptophan (module M00023, complete in this genome)]
(1) Chorismate => Anthranilate. Chorismate + Ammonia <=> Anthranilate + Pyruvate + H2O (R00985, EC 4.1.3.27). Catalysed by anthranilate synthase component I: trpE (ACQZ13_03080). Alternatively: Chorismate + L-Glutamine <=> Anthranilate + Pyruvate + L-Glutamate (R00986, EC 4.1.3.27). Catalysed by anthranilate synthase component I: trpE.
(2) Anthranilate => N-(5-Phospho-D-ribosyl)anthranilate. Reaction R01073.
(3) N-(5-Phospho-D-ribosyl)anthranilate => 1-(2-Carboxyphenylamino)-1-deoxy-D-ribulose 5-phosphate. Reaction R03509.
(4) 1-(2-Carboxyphenylamino)-1-deoxy-D-ribulose 5-phosphate => Indoleglycerol phosphate. Reaction R03508.
(5) Indoleglycerol phosphate => L-Tryptophan. L-Serine + Indoleglycerol phosphate <=> L-Tryptophan + D-Glyceraldehyde 3-phosphate + H2O (R02722, EC 4.2.1.20). Catalysed by tryptophan synthase alpha chain: trpA (ACQZ13_17360).

[Citrate cycle, first carbon oxidation, oxaloacetate => 2-oxoglutarate (module M00010, complete in this genome)]
(1) Oxaloacetate + Acetyl-CoA => Citrate. Citrate + CoA <=> Acetyl-CoA + H2O + Oxaloacetate (R00351, EC 2.3.3.5). Catalysed by 2-methylcitrate synthase: prpC (ACQZ13_04330).
(2) Citrate => Isocitrate. Citrate <=> cis-Aconitate + H2O (R01325, EC 4.2.1.3). Catalysed by aconitate hydratase 2 / 2-methylisocitrate dehydratase: acnB (ACQZ13_18455). Then: Isocitrate <=> cis-Aconitate + H2O (R01900, EC 4.2.1.3). Catalysed by aconitate hydratase 2 / 2-methylisocitrate dehydratase: acnB. Alternatively: Citrate <=> Isocitrate (R01324, EC 4.2.1.3). Catalysed by aconitate hydratase 2 / 2-methylisocitrate dehydratase: acnB.
(3) Isocitrate => 2-Oxoglutarate. Isocitrate + NADP+ <=> Oxalosuccinate + NADPH + H+ (R01899, EC 1.1.1.42). Catalysed by isocitrate dehydrogenase: icd (ACQZ13_21505). Then: Oxalosuccinate <=> 2-Oxoglutarate + CO2 (R00268, EC 1.1.1.42). Catalysed by isocitrate dehydrogenase: icd. Alternatively: Isocitrate + NADP+ <=> 2-Oxoglutarate + CO2 + NADPH + H+ (R00267, EC 1.1.1.42). Catalysed by isocitrate dehydrogenase: icd.

[Arginine biosynthesis, ornithine => arginine (module M00844, complete in this genome)]
(1) Carbamoyl phosphate + L-Ornithine => L-Citrulline. Carbamoyl phosphate + L-Ornithine <=> Orthophosphate + L-Citrulline (R01398, EC 2.1.3.3). Catalysed by ornithine carbamoyltransferase: argF (ACQZ13_20385).
(2) L-Citrulline + L-Aspartate => N-(L-Arginino)succinate. ATP + L-Citrulline + L-Aspartate <=> AMP + Diphosphate + N-(L-Arginino)succinate (R01954, EC 6.3.4.5). Catalysed by argininosuccinate synthase: argG (ACQZ13_01085).
(3) N-(L-Arginino)succinate => L-Arginine + Fumarate. N-(L-Arginino)succinate <=> Fumarate + L-Arginine (R01086, EC 4.3.2.1). Catalysed by argininosuccinate lyase: argH (ACQZ13_20945).

[Phenylalanine biosynthesis, chorismate => phenylpyruvate => phenylalanine (module M00024, complete in this genome)]
(1) Chorismate <=> Prephenate (R01715, EC 5.4.99.5). Catalysed by chorismate mutase / prephenate dehydratase: pheA (ACQZ13_11830).
(2) Prephenate => Phenylpyruvate. Prephenate <=> Phenylpyruvate + H2O + CO2 (R01373, EC 4.2.1.51). Catalysed by chorismate mutase / prephenate dehydratase: pheA.
(3) Phenylpyruvate => L-Phenylalanine. Reaction R00694.

[Ornithine biosynthesis, glutamate => ornithine (module M00028, partly present)]
(1) L-Glutamate => N-Acetyl-L-glutamate. Acetyl-CoA + L-Glutamate <=> CoA + N-Acetyl-L-glutamate (R00259, EC 2.3.1.1). Catalysed by amino-acid N-acetyltransferase: argA (ACQZ13_10210).
(2) N-Acetyl-L-glutamate => N-Acetyl-L-glutamate 5-phosphate. ATP + N-Acetyl-L-glutamate <=> ADP + N-Acetyl-L-glutamate 5-phosphate (R02649, EC 2.7.2.8). Catalysed by acetylglutamate kinase: argB (ACQZ13_23685).
(3) N-Acetyl-L-glutamate 5-phosphate => N-Acetyl-L-glutamate 5-semialdehyde. N-Acetyl-L-glutamate 5-semialdehyde + Orthophosphate + NADP+ <=> N-Acetyl-L-glutamate 5-phosphate + NADPH + H+ (R03443, EC 1.2.1.38). Catalysed by N-acetyl-gamma-glutamyl-phosphate reductase: argC (ACQZ13_00745).
(4) N-Acetyl-L-glutamate 5-semialdehyde => N-Acetylornithine. Reaction R02283.
(5) N-Acetylornithine => L-Ornithine. Reaction R00669 or R02282.

[Isoleucine biosynthesis, pyruvate => 2-oxobutanoate (module M00535, partly present)]
(1) Pyruvate => (R)-2-Methylmalate. Reaction R07399.
(2) (R)-2-Methylmalate => 2-Methylmaleate. (R)-2-Methylmalate <=> 2-Methylmaleate + H2O (R03896, EC 4.2.1.35). Catalysed by 3-isopropylmalate/(R)-2-methylmalate dehydratase large subunit: leuC (ACQZ13_07150), leuC (ACQZ13_17400); 3-isopropylmalate/(R)-2-methylmalate dehydratase small subunit: leuD (ACQZ13_07145), leuD (ACQZ13_17395).
(3) 2-Methylmaleate => D-erythro-3-Methylmalate. 2-Methylmaleate + H2O <=> D-erythro-3-Methylmalate (R03898, EC 4.2.1.35). Catalysed by 3-isopropylmalate/(R)-2-methylmalate dehydratase large subunit: leuC; 3-isopropylmalate/(R)-2-methylmalate dehydratase small subunit: leuD.
(4) D-erythro-3-Methylmalate => 2-Oxobutanoate. 2-Oxobutanoate + CO2 + NADH + H+ <=> D-erythro-3-Methylmalate + NAD+ (R00994, EC 1.1.1.85). Catalysed by 3-isopropylmalate dehydrogenase: leuB (ACQZ13_17390).

[Serine biosynthesis, glycerate-3P => serine (module M00020, partly present)]
(1) 3-Phospho-D-glycerate <=> 3-Phosphonooxypyruvate. Reaction R01513.
(2) 3-Phosphonooxypyruvate <=> O-Phospho-L-serine. O-Phospho-L-serine + 2-Oxoglutarate <=> 3-Phosphonooxypyruvate + L-Glutamate (R04173, EC 2.6.1.52). Catalysed by phosphoserine aminotransferase: serC (ACQZ13_11835).
(3) O-Phospho-L-serine => L-Serine. O-Phospho-L-serine + H2O <=> L-Serine + Orthophosphate (R00582, EC 3.1.3.3). Catalysed by phosphoserine phosphatase: serB (ACQZ13_21890).

[Proline biosynthesis, glutamate => proline (module M00015, partly present)]
(1) L-Glutamate => L-Glutamyl 5-phosphate. ATP + L-Glutamate <=> ADP + L-Glutamyl 5-phosphate (R00239, EC 2.7.2.11). Catalysed by glutamate 5-kinase: proB (ACQZ13_25710).
(2) L-Glutamyl 5-phosphate => L-Glutamate 5-semialdehyde. Reaction R03313.
(3) L-Glutamate 5-semialdehyde => (S)-1-Pyrroline-5-carboxylate. L-Glutamate 5-semialdehyde <=> (S)-1-Pyrroline-5-carboxylate + H2O (R03314). Non-enzymatic.
(4) (S)-1-Pyrroline-5-carboxylate => L-Proline. L-Proline + NADP+ <=> (S)-1-Pyrroline-5-carboxylate + NADPH + H+ (R01251, EC 1.5.1.2). Catalysed by pyrroline-5-carboxylate reductase: proC (ACQZ13_00900).

[Further reactions]
  L-Homocysteine => L-Methionine. 5-Methyltetrahydrofolate + L-Homocysteine <=> Tetrahydrofolate + L-Methionine (R00946, EC 2.1.1.13). Catalysed by 5-methyltetrahydrofolate--homocysteine methyltransferase: metH (ACQZ13_02190).
  L-Threonine => 2-Oxobutanoate. L-Threonine <=> 2-Oxobutanoate + Ammonia (R00996, EC 4.3.1.19). Catalysed by threonine dehydratase: ilvA (ACQZ13_25975).
  L-Methionine => S-Adenosyl-L-methionine. Orthophosphate + Diphosphate + S-Adenosyl-L-methionine <=> ATP + L-Methionine + H2O (R00177, EC 2.5.1.6). Catalysed by S-adenosylmethionine synthetase: metK (ACQZ13_04185).
  L-Arginine => L-Ornithine + Urea. L-Arginine + H2O <=> L-Ornithine + Urea (R00551, EC 3.5.3.1). Catalysed by arginase: rocF (ACQZ13_07725).
  O-Phospho-L-homoserine => L-Threonine. O-Phospho-L-homoserine + H2O <=> L-Threonine + Orthophosphate (R01466, EC 4.2.3.1). Catalysed by threonine synthase: thrC (ACQZ13_18995).
  D-Fructose 1,6-bisphosphate <=> D-Glyceraldehyde 3-phosphate. D-Fructose 1,6-bisphosphate <=> Glycerone phosphate + D-Glyceraldehyde 3-phosphate (R01068, EC 4.1.2.13). Catalysed by fructose-bisphosphate aldolase, class II: fba (ACQZ13_03600).
  L-Arogenate => L-Phenylalanine. L-Arogenate <=> L-Phenylalanine + H2O + CO2 (R00691, EC 4.2.1.51). Catalysed by chorismate mutase / prephenate dehydratase: pheA.
  D-Ribose 5-phosphate => 5-Phospho-alpha-D-ribose 1-diphosphate. ATP + D-Ribose 5-phosphate <=> AMP + 5-Phospho-alpha-D-ribose 1-diphosphate (R01049, EC 2.7.6.1). Catalysed by ribose-phosphate pyrophosphokinase: ACQZ13_06910.
  5-Phospho-alpha-D-ribose 1-diphosphate => 1-(5-Phospho-D-ribosyl)-ATP. 1-(5-Phospho-D-ribosyl)-ATP + Diphosphate <=> ATP + 5-Phospho-alpha-D-ribose 1-diphosphate (R01071, EC 2.4.2.17). Catalysed by ATP phosphoribosyltransferase: hisG (ACQZ13_06645).
  1-(5-Phospho-D-ribosyl)-ATP => Phosphoribosyl-AMP. 1-(5-Phospho-D-ribosyl)-ATP + H2O <=> Phosphoribosyl-AMP + Diphosphate (R04035, EC 3.6.1.31). Catalysed by phosphoribosyl-ATP pyrophosphohydrolase: ACQZ13_23655.
  Phosphoribosyl-AMP => 5-(5-Phospho-D-ribosylaminoformimino)-1-(5-phosphoribosyl)-imidazole-4-carboxamide. Phosphoribosyl-AMP + H2O <=> 5-(5-Phospho-D-ribosylaminoformimino)-1-(5-phosphoribosyl)-imidazole-4-carboxamide (R04037, EC 3.5.4.19). Catalysed by phosphoribosyl-AMP cyclohydrolase: hisI (ACQZ13_23660).
  N-(5'-Phospho-D-1'-ribulosylformimino)-5-amino-1-(5''-phospho-D-ribosyl)-4-imidazolecarboxamide => D-erythro-1-(Imidazol-4-yl)glycerol 3-phosphate. N-(5'-Phospho-D-1'-ribulosylformimino)-5-amino-1-(5''-phospho-D-ribosyl)-4-imidazolecarboxamide + L-Glutamine <=> D-erythro-1-(Imidazol-4-yl)glycerol 3-phosphate + 1-(5'-Phosphoribosyl)-5-amino-4-imidazolecarboxamide + L-Glutamate (R04558, EC 4.3.2.10). Catalysed by imidazole glycerol-phosphate synthase subunit HisF: hisF (ACQZ13_06690); imidazole glycerol-phosphate synthase subunit HisH: hisH (ACQZ13_06680).
  alpha-Isopropylmalate => (2R,3S)-3-Isopropylmalate. (2R,3S)-3-Isopropylmalate <=> alpha-Isopropylmalate (R10170, EC 4.2.1.33). Catalysed by 3-isopropylmalate/(R)-2-methylmalate dehydratase large subunit: leuC; 3-isopropylmalate/(R)-2-methylmalate dehydratase small subunit: leuD.
  (2R,3S)-3-Isopropylmalate => 4-Methyl-2-oxopentanoate. (2R,3S)-3-Isopropylmalate + NAD+ <=> 4-Methyl-2-oxopentanoate + CO2 + NADH + H+ (R10052, EC 1.1.1.85). Catalysed by 3-isopropylmalate dehydrogenase: leuB.
  L-Threonine <=> Glycine. L-Threonine <=> Glycine + Acetaldehyde (R00751, EC 4.1.2.48). Catalysed by threonine aldolase: ltaE (ACQZ13_03090).
  Glycine <=> L-Serine. 5,10-Methylenetetrahydrofolate + Glycine + H2O <=> Tetrahydrofolate + L-Serine (R00945, EC 2.1.2.1). Catalysed by glycine hydroxymethyltransferase: glyA (ACQZ13_13665).
  L-Serine => Pyruvate. L-Serine <=> Pyruvate + Ammonia (R00220, EC 4.3.1.19). Catalysed by threonine dehydratase: ilvA.
  2-Oxoglutarate <=> L-Glutamate. L-Alanine + 2-Oxoglutarate <=> Pyruvate + L-Glutamate (R00258, EC 2.6.1.2). Catalysed by alanine-synthesizing transaminase: ACQZ13_19005.
  (S)-1-Pyrroline-5-carboxylate => L-Proline. L-Proline + NAD+ <=> (S)-1-Pyrroline-5-carboxylate + NADH + H+ (R01248, EC 1.5.1.2). Catalysed by pyrroline-5-carboxylate reductase: proC.
  O-Acetyl-L-serine => S-Sulfo-L-cysteine. O-Acetyl-L-serine + Thiosulfate <=> S-Sulfo-L-cysteine + Acetate (R03132, EC 2.5.1.144). Catalysed by S-sulfo-L-cysteine synthase (O-acetyl-L-serine-dependent): cysM (ACQZ13_12220).
  L-Histidinol => L-Histidine. L-Histidinol + 2 NAD+ + H2O <=> L-Histidine + 2 NADH + 2 H+ (R01158, EC 1.1.1.23). Catalysed by histidinol dehydrogenase: hisD (ACQZ13_06650).

[Modules complete in this genome]
  Valine/isoleucine biosynthesis, pyruvate => valine / 2-oxobutanoate => isoleucine (M00019)
  Shikimate pathway, phosphoenolpyruvate + erythrose-4P => chorismate (M00022)
  Tryptophan biosynthesis, chorismate => tryptophan (M00023)
  Phenylalanine biosynthesis, chorismate => phenylpyruvate => phenylalanine (M00024)
  Histidine biosynthesis, PRPP => histidine (M00026)
  Citrate cycle, first carbon oxidation, oxaloacetate => 2-oxoglutarate (M00010)
  Glycolysis, core module involving three-carbon compounds (M00002)
  PRPP biosynthesis, ribose-5P => PRPP (M00005)
  Pentose phosphate pathway, non-oxidative phase, fructose-6P => ribose-5P (M00007)
  Lysine biosynthesis, succinyl-DAP pathway, aspartate => lysine (M00016)
  Isoleucine biosynthesis, threonine => 2-oxobutanoate => isoleucine (M00570)
  Leucine biosynthesis, 2-oxoisovalerate => 2-oxoisocaproate (M00432)
  Arginine biosynthesis, ornithine => arginine (M00844)
